Lactobacillus plantarum strain FlyG2.1.8 (Tjmoutinho/Lactobacillus): Reactions with no subsystem (part 2 of 2)
Organism: Lactiplantibacillus plantarum
288 reactions and 254 genes.

- NADH + H+ + 12-methyl-trans-tetra-dec-2-enoyl-ACP => NAD + 12-methyl-tetra-decanoyl-ACP in the cytosol. 12-methyl-trans-tetra-dec-2-enoyl-ACP:NAD+ oxidoreductase (A-specific) (EC 1.3.1.0), encoded by 1590_._603_._peg_._352.
- Malonyl-acyl-carrierprotein- + 12-methyl-tetra-decanoyl-ACP => CO2 + ACP + 14-methyl-3-oxo-hexa-decanoyl-ACP in the cytosol. 12-methyl-tetra-decanoyl-ACP:malonyl-[acyl-carrier-protein] C-acyltransferase (decarboxylating) (EC 2.3.1.0), encoded by (1590_._603_._peg_._1895 or 1590_._603_._peg_._363) and 1590_._603_._peg_._359.
- NADPH + H+ + 14-methyl-3-oxo-hexa-decanoyl-ACP => NADP + 14-methyl-3-hydroxy-hexa-decanoyl-ACP in the cytosol. 14-methyl-3-oxo-hexa-decanoyl-ACP:NADP+ oxidoreductase (EC 1.1.1.0), no gene assigned.
- 14-methyl-3-hydroxy-hexa-decanoyl-ACP => H2O + 14-methyl-trans-hexa-dec-2-enoyl-ACP in the cytosol. 14-methyl-3-hydroxy-hexa-decanoyl-ACP hydro-lyase (EC 4.2.1.0), no gene assigned.
- NADH + H+ + 14-methyl-trans-hexa-dec-2-enoyl-ACP => NAD + 14-methyl-hexa-decanoyl-ACP in the cytosol. 14-methyl-trans-hexa-dec-2-enoyl-ACP:NAD+ oxidoreductase (A-specific) (EC 1.3.1.0), encoded by 1590_._603_._peg_._352.
- => DNA replication in the cytosol. DNA replication, encoded by (1590_._603_._peg_._2921 or 1590_._603_._peg_._2922) and (1590_._603_._peg_._414 or 1590_._603_._peg_._415) and 1590_._603_._peg_._155 and 1590_._603_._peg_._1552 and 1590_._603_._peg_._1554 and 1590_._603_._peg_._1555 and 1590_._603_._peg_._1558 and 1590_._603_._peg_._1559 and 1590_._603_._peg_._163 and 1590_._603_._peg_._164 and 1590_._603_._peg_._174 and 1590_._603_._peg_._1940 and 1590_._603_._peg_._1953 and 1590_._603_._peg_._199 and 1590_._603_._peg_._206 and 1590_._603_._peg_._207 and 1590_._603_._peg_._398 and 1590_._603_._peg_._521 and 1590_._603_._peg_._599.
- ATP + Guanidinoethyl methyl phosphate <=> ADP + H+ + N'-Phosphoguanidinoethyl methyl phosphate in the cytosol. ATP:guanidinoethyyl-methyl-phosphate phosphotransferase (EC 2.7.3.7), encoded by 1590_._603_._peg_._2085.
- ATP + H+ + ribose-5-phosphate <=> ADP + Ribose 1,5-bisphosphate in the cytosol. ATP:D-ribose-5-phosphate 1-phosphotransferase (EC 2.7.1.18), encoded by 1590_._603_._peg_._2823.
- 24 UDP-glucose + Isopentadecanoyllipoteichoic acid (n=24), linked, unsubstituted <=> 24 UDP + Isopentadecanoyllipoteichoic acid (n=24), linked, glucose substituted in the cytosol. isopentadecanoyl-lipoteichoic acid synthesis (n=24), linked, glucose substituted (EC 2.4.1.52), encoded by 1590_._603_._peg_._3206 or 1590_._603_._peg_._3207 or 1590_._603_._peg_._3212.
- CTP + 1,2-diisohexadecanoyl-sn-glycerol 3-phosphate <=> PPi + H+ + CDP-1,2-diisohexadecanoylglycerol in the cytosol. isohexadecanoyl-phosphatidate cytidylyltransferase (EC 2.7.7.41), encoded by 1590_._603_._peg_._24.
- CMP-N-acetylneuraminate + GT1a <=> CMP + H+ + GQ1 in the cytosol. rxn03463 (EC 2.4.99.8), encoded by 1590_._603_._peg_._427.
- Neu5Ac + GT1b <=> H2O + GQ1 in the cytosol. Acylneuraminyl hydrolase (EC 3.2.1.18), encoded by 1590_._603_._peg_._1615.
- H2O + LACT <=> D-Glucose + Galactose in the cytosol. Lactose galactohydrolase (EC 3.2.1.108, 3.2.1.23), encoded by 1590_._603_._peg_._2626 or 1590_._603_._peg_._2613 or 1590_._603_._peg_._2627 or 1590_._603_._peg_._2613.
- H2O + Maltopentaose <=> D-Glucose + Maltotetraose in the cytosol. Maltodextrin glucosidase (maltopentaose), encoded by 1590_._603_._peg_._1388 or 1590_._603_._peg_._1391 or 1590_._603_._peg_._1406.
- H2O + Maltohexaose <=> D-Glucose + Maltopentaose in the cytosol. Maltodextrin glucosidase (maltohexaose), encoded by 1590_._603_._peg_._1388 or 1590_._603_._peg_._1391 or 1590_._603_._peg_._1406.
- H2O + Maltotetraose <=> D-Glucose + Amylotriose in the cytosol. Maltodextrin glucosidase (maltotetraose), encoded by 1590_._603_._peg_._1388 or 1590_._603_._peg_._1391 or 1590_._603_._peg_._1406.
- D-Glucose <=> D-Fructose in the cytosol. D-glucose aldose-ketose-isomerase (EC 5.3.1.5), encoded by 1590_._603_._peg_._1726.
- ATP + D-Fructose <=> ADP + H+ + D-fructose-6-phosphate in the cytosol. ATP:D-fructose 6-phosphotransferase (EC 2.7.1.1, 2.7.1.4), encoded by 1590_._603_._peg_._1395 or 1590_._603_._peg_._1607 or 1590_._603_._peg_._3285.
- ITP + D-fructose-6-phosphate <=> H+ + IDP + D-fructose-1,6-bisphosphate in the cytosol. ITP:D-fructose-6-phosphate 1-phosphotransferase (EC 2.7.1.11), encoded by 1590_._603_._peg_._3190 or 1590_._603_._peg_._714.
- UTP + D-fructose-6-phosphate <=> UDP + H+ + D-fructose-1,6-bisphosphate in the cytosol. UTP:D-fructose-6-phosphate 1-phosphotransferase (EC 2.7.1.11), encoded by 1590_._603_._peg_._3190 or 1590_._603_._peg_._714.
- ADP + D-fructose-6-phosphate <=> AMP + 2 H+ + D-fructose-1,6-bisphosphate in the cytosol. ADP:D-fructose-6-phosphate 1-phosphotransferase (EC 2.7.1.146), encoded by 1590_._603_._peg_._1585 or 1590_._603_._peg_._1646.
- CTP + D-fructose-6-phosphate <=> H+ + CDP + D-fructose-1,6-bisphosphate in the cytosol. CTP:D-fructose-6-phosphate 1-phosphotransferase (EC 2.7.1.11), encoded by 1590_._603_._peg_._3190 or 1590_._603_._peg_._714.
- NAD + D-mannitol-1-phosphate <=> NADH + H+ + D-fructose-6-phosphate in the cytosol. D-Mannitol-1-phosphate:NAD+ 5-oxidoreductase (EC 1.1.1.17), encoded by 1590_._603_._peg_._1349 or 1590_._603_._peg_._1349.
- D-mannose-6-phosphate <=> D-fructose-6-phosphate in the cytosol. D-mannose-6-phosphate aldose-ketose-isomerase (EC 5.3.1.8), encoded by 1590_._603_._peg_._2826.
- D-glucose-6-phosphate <=> D-fructose-6-phosphate in the cytosol. D-glucose-6-phosphate aldose-ketose-isomerase (EC 5.3.1.9), encoded by 1590_._603_._peg_._1726.
- H2O + Maltoheptaose <=> D-Glucose + Maltohexaose in the cytosol. Maltodextrin glucosidase (maltoheptaose), encoded by 1590_._603_._peg_._1388 or 1590_._603_._peg_._1391 or 1590_._603_._peg_._1406.
- H2O + alpha-Methyl-D-glucoside <=> D-Glucose + Methanol in the cytosol. beta-glucosidase (methyl-alpha-D-glucoside) (EC 3.2.1.21), encoded by 1590_._603_._peg_._1615.
- H2O + beta-Methylglucoside <=> D-Glucose + Methanol in the cytosol. beta-glucosidase (EC 3.2.1.21), encoded by 1590_._603_._peg_._1615.
- H2O + GA1 <=> Galactose + GA2 in the cytosol. Gal-beta1->3GalNAc-beta1->4Gal-beta1->4Glc-beta1->1'Cer galactohydrolase (EC 3.2.1.23), encoded by 1590_._603_._peg_._2613.
- H2O + GM2 <=> Neu5Ac + GA2 in the cytosol. rxn06752 (EC 3.2.1.18), encoded by 1590_._603_._peg_._1615.
- Neu5Ac + LacCer <=> H2O + GM3 in the cytosol. rxn06394 (EC 3.2.1.18), encoded by 1590_._603_._peg_._1615.
- H2O + GT1b <=> Neu5Ac + GD1b in the cytosol. rxn03467 (EC 3.2.1.18), encoded by 1590_._603_._peg_._1615.
- Neu5Ac + GM1 <=> H2O + GD1a in the cytosol. rxn06760 (EC 3.2.1.18), encoded by 1590_._603_._peg_._1615.
- CMP-N-acetylneuraminate + GD1a <=> CMP + H+ + GT1b in the cytosol. rxn03185 (EC 2.4.99.8), encoded by 1590_._603_._peg_._427.
- CMP-N-acetylneuraminate + GM1 <=> CMP + H+ + GD1b in the cytosol. rxn06759 (EC 2.4.99.8), encoded by 1590_._603_._peg_._427.
- ATP + Nucleoside phosphate <=> ADP + NDP in the cytosol. ATP:nucleoside-phosphate phosphotransferase (EC 2.7.4.4), encoded by 1590_._603_._peg_._418.
- 24 ATP + 24 D-Alanine + Myristoyllipoteichoic acid (n=24), linked, unsubstituted => 24 PPi + 24 AMP + 50 H+ + Myristoyllipoteichoic acid (n=24), linked, D-alanine substituted in the cytosol. myristoyl-lipoteichoic acid synthesis (n=24), unlinked, D-alanine substituted, encoded by 1590_._603_._peg_._54.
- L-Serine + Homocysteine <=> H2O + Cystathionine in the cytosol. L-Serine hydro-lyase (adding homocysteine) (EC 4.2.1.22), encoded by 1590_._603_._peg_._1338 or 1590_._603_._peg_._1338.
- CTP + 1,2-ditetradec-7-enoyl-sn-glycerol 3-phosphate <=> PPi + H+ + CDP-1,2-ditetradec-7-enoylglycerol in the cytosol. CDP-diacylglycerol synthetase (n-C14:1) (EC 2.7.7.41), encoded by 1590_._603_._peg_._24.
- NADH + H+ + Menaquinone 8 => NAD + Menaquinol 8 in the cytosol. NADH dehydrogenase (menaquinone-8 & 0 protons) (EC 1.6.5.3), encoded by 1590_._603_._peg_._1285.
- UDP-glucose + glucosyl-inner core oligosaccharide lipid A <=> UDP + galactosyl-glucosyl-inner core oligosaccharide lipid A in the cytosol. galactosyltransferase I (LPS core synthesis), encoded by 1590_._603_._peg_._1199.
- NADH + H+ + 2-Demethylmenaquinone 8 => NAD + 2-Demethylmenaquinol 8 in the cytosol. quinone reductase (EC 1.6.5.2, 1.6.5.3), encoded by 1590_._603_._peg_._1285.
- NAD + (R)-Mandelate <=> NADH + H+ + Benzoylformate in the cytosol. rxn02687 (EC 1.1.1.379, 1.2.1.-), encoded by 1590_._603_._peg_._1043.
- ATP + Volemulose <=> ADP + Sedoheptulose 1-phosphate in the cytosol. ATP:sedoheptulose 1-phosphotransferase (EC 2.7.1.3), encoded by 1590_._603_._peg_._2144.
- NADH + 2 H+ + Riboflavin <=> NAD + Reduced riboflavin in the cytosol. reduced-riboflavin:NAD+ oxidoreductase (EC 1.5.1.30, 1.5.1.41), encoded by 1590_._603_._peg_._430.
- H+ + ALCTT => CO2 + ACTN in the cytosol. 2-Acetolactate carboxy-lyase (EC 4.1.1.5), encoded by 1590_._603_._peg_._44.
- NAD + TTP <=> NADP + H+ + dTDP in the cytosol. NAD kinase (dTTP) (EC 2.7.1.23), encoded by 1590_._603_._peg_._1010.
- H2O + gly-pro-L => Glycine + L-Proline in the cytosol. methionyl aminopeptidase, encoded by 1590_._603_._peg_._1337 or 1590_._603_._peg_._434.
- CTP + 1,2-diisotetradecanoyl-sn-glycerol 3-phosphate <=> PPi + H+ + CDP-1,2-diisotetradecanoylglycerol in the cytosol. isotetradecanoyl-phosphatidate cytidylyltransferase (EC 2.7.7.41), encoded by 1590_._603_._peg_._24.
- L-Lactate + Ubiquinone-8 => Pyruvate + Ubiquinol-8 in the cytosol. lactate oxidation (EC 1.1.2.3), encoded by 1590_._603_._peg_._1244 or 1590_._603_._peg_._1789 or 1590_._603_._peg_._2794 or 1590_._603_._peg_._2795 or 1590_._603_._peg_._782 or 1590_._603_._peg_._829.
- TPP + ALCTT <=> Pyruvate + 2-Hydroxyethyl-ThPP in the cytosol. 2-Acetolactate pyruvate-lyase (carboxylating) (EC 2.2.1.6), encoded by 1590_._603_._peg_._719.
- H2O + H+ + Biuret <=> CO2 + NH3 + Urea in the cytosol. Biuret amidohydrolase (EC 3.5.1.84), encoded by 1590_._603_._peg_._2451 or 1590_._603_._peg_._573.
- D-Ribose <=> D-Ribulose in the cytosol. D-ribose aldose-ketose-isomerase (EC 5.3.1.20), encoded by 1590_._603_._peg_._378.
- 24 ATP + 24 D-Alanine + Isopentadecanoyllipoteichoic acid (n=24), linked, unsubstituted => 24 PPi + 24 AMP + 48 H+ + Isopentadecanoyllipoteichoic acid (n=24), linked, D-alanine substituted in the cytosol. isopentadecanoyl-lipoteichoic acid synthesis (n=24), unlinked, D-alanine substituted, encoded by 1590_._603_._peg_._54.
- NADH + H+ + 14-methyl-trans-pentadec-2-enoyl-ACP => NAD + 14-methyl-pentadecanoyl-ACP in the cytosol. 14-methyl-trans-pentadec-2-enoyl-ACP:NAD+ oxidoreductase (A-specific) (EC 1.3.1.0), encoded by 1590_._603_._peg_._352.
- ATP + NH3 + Undecaprenyl-diphospho-N-acetylmuramoyl-(N-acetylglucosamine)-L-alanyl-D-glutamyl-L-lysyl-D-alanyl-D-alanine => ADP + Phosphate + H+ + Undecaprenyl-diphospho-N-acetylmuramoyl-(N-acetylglucosamine)-L-alanyl-D-glutaminyl-L-lysyl-D-alanyl-D-alanine in the cytosol. Undecaprenyl-diphospho-N-acetylmuramoyl-(N-acetylglucosamine)- (EC 6.3.1.2), encoded by 1590_._603_._peg_._447 or 1590_._603_._peg_._448.
- NADH + H+ + 10-methyl-trans-undec-2-enoyl-ACP => NAD + 10-methyl-undecanoyl-ACP in the cytosol. 10-methyl-trans-undec-2-enoyl-ACP:NAD+ oxidoreductase (A-specific) (EC 1.3.1.0), encoded by 1590_._603_._peg_._352.
- Malonyl-acyl-carrierprotein- + 10-methyl-undecanoyl-ACP => CO2 + ACP + 12-methyl-3-oxo-tridecanoyl-ACP in the cytosol. 10-methyl-undecanoyl-ACP:malonyl-[acyl-carrier-protein] C-acyltransferase (decarboxylating) (EC 2.3.1.0), encoded by (1590_._603_._peg_._1895 or 1590_._603_._peg_._363) and 1590_._603_._peg_._359.
- NADH + H+ + 6-methyl-trans-hept-2-enoyl-ACP => NAD + 6-methyl-heptanoyl-ACP in the cytosol. 6-methyl-trans-hept-2-enoyl-ACP:NAD+ oxidoreductase (A-specific) (EC 1.3.1.0), encoded by 1590_._603_._peg_._352.
- Malonyl-acyl-carrierprotein- + 6-methyl-heptanoyl-ACP => CO2 + ACP + 8-methyl-3-oxo-nonanoyl-ACP in the cytosol. 6-methyl-heptanoyl-ACP:malonyl-[acyl-carrier-protein] C-acyltransferase (decarboxylating) (EC 2.3.1.0), encoded by (1590_._603_._peg_._1895 or 1590_._603_._peg_._363) and 1590_._603_._peg_._359.
- H+ + dATP + GMP <=> GDP + dADP in the cytosol. guanylate kinase (GMP:dATP), encoded by 1590_._603_._peg_._418.
- NAD + 5beta-Cholestane-3alpha,7alpha,26-triol <=> NADH + H+ + 3alpha,7alpha-Dihydroxy-5beta-cholestan-26-al in the cytosol. rxn03282 (EC 1.1.1.1), encoded by 1590_._603_._peg_._1268 or 1590_._603_._peg_._1583 or 1590_._603_._peg_._2345 or 1590_._603_._peg_._2513 or 1590_._603_._peg_._369.
- H2O + Brachiose => 2 D-Glucose in the cytosol. Isomaltose 6-alpha-D-glucanohydrolase (EC 3.2.1.10), encoded by 1590_._603_._peg_._1388 or 1590_._603_._peg_._1391 or 1590_._603_._peg_._1406.
- => RNA transcription in the cytosol. RNA transcription, encoded by (1590_._603_._peg_._706 or 1590_._603_._peg_._707 or 1590_._603_._peg_._708) and 1590_._603_._peg_._1528 and 1590_._603_._peg_._1529 and 1590_._603_._peg_._1561 and 1590_._603_._peg_._31 and 1590_._603_._peg_._399 and 1590_._603_._peg_._671 and 1590_._603_._peg_._705 and 1590_._603_._peg_._87.
- 2 PPi + 2 H+ + Dehydrosqualene => 2 Farnesyldiphosphate in the cytosol. farnesyl-diphosphate:farnesyl-diphosphate farnesyltransferase (4,4'-diapophytoene forming) (EC 2.5.1.96), encoded by 1590_._603_._peg_._3312.
- H2O + N-Methylhexanamide <=> Methanamine + Hexanoate in the cytosol. N-Methylhexanamide amidohydrolase (EC 3.5.1.39), encoded by 1590_._603_._peg_._2740.
- CTP + 1,2-didodecanoyl-sn-glycerol 3-phosphate <=> PPi + H+ + CDP-1,2-didodecanoylglycerol in the cytosol. CDP-diacylglycerol synthetase (n-C12:0) (EC 2.7.7.41), encoded by 1590_._603_._peg_._24.
- alpha-D-Hexose 1-phosphate <=> alpha-D-Hexose 6-phosphate in the cytosol. alpha-D-Hexose 1-phosphate 1,6-phosphomutase (EC 5.4.2.2), encoded by 1590_._603_._peg_._1507 or 1590_._603_._peg_._1534.
- H2O + NAD + Aminoacetaldehyde => NADH + Glycine + 2 H+ in the cytosol. aldehyde dehydrogenase (aminoacetaldehyde, NAD), encoded by 1590_._603_._peg_._1521.
- Acetyl-CoA + Maltose => CoA + Acetyl-maltose in the cytosol. Acetyl-CoA:maltose O-acetyltransferase (EC 2.3.1.79), encoded by 1590_._603_._peg_._2693.
- 24 ATP + 24 D-Alanine + Isotetradecanoyllipoteichoic acid (n=24), linked, unsubstituted => 24 PPi + 24 AMP + 48 H+ + Isotetradecanoyllipoteichoic acid (n=24), linked, D-alanine substituted in the cytosol. isotetradecanoyl-lipoteichoic acid synthesis (n=24), unlinked, D-alanine substituted, encoded by 1590_._603_._peg_._54.
- H2O + Ala-Leu => L-Alanine + L-Leucine in the cytosol. aminopeptidase (EC 3.4.13.18), encoded by 1590_._603_._peg_._1337 or 1590_._603_._peg_._434.
- NAD + Secondary alcohol <=> NADH + H+ + Ketone in the cytosol. Secondary_alcohol:NAD+ oxidoreductase (EC 1.1.1.1), encoded by 1590_._603_._peg_._1268 or 1590_._603_._peg_._1583 or 1590_._603_._peg_._2345 or 1590_._603_._peg_._2513 or 1590_._603_._peg_._369.
- 24 UDP-glucose + Myristoyllipoteichoic acid (n=24), linked, unsubstituted <=> 24 UDP + Myristoyllipoteichoic acid (n=24), linked, glucose substituted in the cytosol. myristoyl-lipoteichoic acid synthesis (n=24), linked, glucose substituted (EC 2.4.1.52), encoded by 1590_._603_._peg_._3206 or 1590_._603_._peg_._3207 or 1590_._603_._peg_._3212.
- => Protein biosynthesis in the cytosol. Protein biosynthesis, encoded by (1590_._603_._peg_._1004 or 1590_._603_._peg_._684) and (1590_._603_._peg_._1922 or 1590_._603_._peg_._461) and (1590_._603_._peg_._2190 or 1590_._603_._peg_._295) and (1590_._603_._peg_._713 or 1590_._603_._peg_._869) and 1590_._603_._peg_._1549 and 1590_._603_._peg_._1551 and 1590_._603_._peg_._1553 and 1590_._603_._peg_._1560 and 1590_._603_._peg_._1670 and 1590_._603_._peg_._1859 and 1590_._603_._peg_._19 and 1590_._603_._peg_._1914 and 1590_._603_._peg_._1915 and 1590_._603_._peg_._1927 and 1590_._603_._peg_._1928 and 1590_._603_._peg_._2762 and 1590_._603_._peg_._2772 and 1590_._603_._peg_._2916 and 1590_._603_._peg_._2917 and 1590_._603_._peg_._2918 and 1590_._603_._peg_._3146 and 1590_._603_._peg_._3201 and 1590_._603_._peg_._390 and 1590_._603_._peg_._394 and 1590_._603_._peg_._405 and 1590_._603_._peg_._413 and 1590_._603_._peg_._435 and 1590_._603_._peg_._437 and 1590_._603_._peg_._522 and 1590_._603_._peg_._524 and 1590_._603_._peg_._525 and 1590_._603_._peg_._543 and 1590_._603_._peg_._561 and 1590_._603_._peg_._562 and 1590_._603_._peg_._600 and 1590_._603_._peg_._601 and 1590_._603_._peg_._657 and 1590_._603_._peg_._658 and 1590_._603_._peg_._670 and 1590_._603_._peg_._672 and 1590_._603_._peg_._673 and 1590_._603_._peg_._674 and 1590_._603_._peg_._678 and 1590_._603_._peg_._679 and 1590_._603_._peg_._68 and 1590_._603_._peg_._680 and 1590_._603_._peg_._681 and 1590_._603_._peg_._682 and 1590_._603_._peg_._683 and 1590_._603_._peg_._685 and 1590_._603_._peg_._686 and 1590_._603_._peg_._687 and 1590_._603_._peg_._688 and 1590_._603_._peg_._689 and 1590_._603_._peg_._69 and 1590_._603_._peg_._690 and 1590_._603_._peg_._691 and 1590_._603_._peg_._692 and 1590_._603_._peg_._693 and 1590_._603_._peg_._694 and 1590_._603_._peg_._695 and 1590_._603_._peg_._696 and 1590_._603_._peg_._697 and 1590_._603_._peg_._698 and 1590_._603_._peg_._702 and 1590_._603_._peg_._703 and 1590_._603_._peg_._76 and 1590_._603_._peg_._817 and 1590_._603_._peg_._822 and 1590_._603_._peg_._83 and 1590_._603_._peg_._84 and 1590_._603_._peg_._858 and 1590_._603_._peg_._895 and 1590_._603_._peg_._916 and 1590_._603_._peg_._980.
- H2O + NAD + Glyoxalate <=> NADH + 2 H+ + Oxalate in the cytosol. aldehyde dehydrogenase (glyoxylate, NAD), encoded by 1590_._603_._peg_._1521.
- CTP + 1,2-dihexadec-9-enoyl-sn-glycerol 3-phosphate <=> PPi + H+ + CDP-1,2-dihexadec-9-enoylglycerol in the cytosol. CDP-diacylglycerol synthetase (n-C16:1) (EC 2.7.7.41), encoded by 1590_._603_._peg_._24.
- CTP + 1,2-dianteisopentadecanoyl-sn-glycerol 3-phosphate <=> PPi + H+ + CDP-1,2-dianteisopentadecanoylglycerol in the cytosol. anteisopentadecanoyl-phosphatidate cytidylyltransferase (EC 2.7.7.41), encoded by 1590_._603_._peg_._24.
- 24 ATP + 24 D-Alanine + Palmitoyllipoteichoic acid (n=24), linked, unsubstituted => 24 PPi + 24 AMP + 48 H+ + Palmitoyllipoteichoic acid (n=24), linked, D-alanine substituted in the cytosol. palmitoyl-lipoteichoic acid synthesis (n=24), unlinked, D-alanine substituted, encoded by 1590_._603_._peg_._54.
- 24 ATP + 24 D-Alanine + Isohexadecanoyllipoteichoic acid (n=24), linked, unsubstituted => 24 PPi + 24 AMP + 48 H+ + Isohexadecanoyllipoteichoic acid (n=24), linked, D-alanine substituted in the cytosol. isohexadecanoyl-lipoteichoic acid synthesis (n=24), unlinked, D-alanine substituted, encoded by 1590_._603_._peg_._54.
- 5 H2O + Dextrin => 6 D-Glucose in the cytosol. Maltodextrin glucosidase (dextrin), encoded by 1590_._603_._peg_._1388 or 1590_._603_._peg_._1391 or 1590_._603_._peg_._1406.
- 24 UDP-glucose + Anteisopentadecanoyllipoteichoic acid (n=24), linked, unsubstituted <=> 24 UDP + Anteisopentadecanoyllipoteichoic acid (n=24), linked, glucose substituted in the cytosol. anteisopentadecanoyl-lipoteichoic acid synthesis (n=24), linked, glucose substituted (EC 2.4.1.52), encoded by 1590_._603_._peg_._3206 or 1590_._603_._peg_._3207 or 1590_._603_._peg_._3212.
- UDP-glucosamine <=> UDP-galactosamine in the cytosol. UDPglucosamine 4-epimerase (EC 5.1.3.16), encoded by 1590_._603_._peg_._1957 or 1590_._603_._peg_._2624 or 1590_._603_._peg_._620.
- H2O + Arbutin-6P <=> D-glucose-6-phosphate + Quinol in the cytosol. Arbutin 6-phosphate glucohydrolase (EC 3.2.1.86), encoded by 1590_._603_._peg_._2273 or 1590_._603_._peg_._2384 or 1590_._603_._peg_._2655 or 1590_._603_._peg_._2668 or 1590_._603_._peg_._2669 or 1590_._603_._peg_._3082 or 1590_._603_._peg_._3083 or 1590_._603_._peg_._3135 or 1590_._603_._peg_._909.
- Phosphate + Trehalose 6-phosphate <=> D-glucose-6-phosphate + beta-D-Glucose 1-phosphate in the cytosol. trehalose 6-phosphate:phosphate b-D-glucosyltransferase (EC 2.4.1.216), encoded by 1590_._603_._peg_._1533.
- H2O + Salicin-6P => D-glucose-6-phosphate + Saligenin in the cytosol. 6-phospho-beta-glucosidase, encoded by 1590_._603_._peg_._2273 or 1590_._603_._peg_._2384 or 1590_._603_._peg_._2655 or 1590_._603_._peg_._2668 or 1590_._603_._peg_._2669 or 1590_._603_._peg_._3082 or 1590_._603_._peg_._3083 or 1590_._603_._peg_._3135 or 1590_._603_._peg_._909.
- Citrate <=> Acetate + Oxaloacetate in the cytosol. citrate oxaloacetate-lyase (forming acetate from the pro-S carboxymethyl group of citrate) (EC 4.1.3.6), encoded by 1590_._603_._peg_._1795 or 1590_._603_._peg_._1796 or 1590_._603_._peg_._1794.
- ATP + Phycite <=> ADP + D-Erythritol 4-phosphate in the cytosol. ATP:erythritol 4-phosphotransferase (EC 2.7.1.27), encoded by 1590_._603_._peg_._1224 or 1590_._603_._peg_._2078.
- hexadecanoyl-acp + Malonyl-acyl-carrierprotein- => CO2 + ACP + 3-Oxooctodecanoyl-ACP in the cytosol. 3-Oxooctodecanoyl-ACP:malonyl-[acyl-carrier-protein] C-acyltransferase (decarboxylating) (EC 2.3.1.0), encoded by (1590_._603_._peg_._1895 or 1590_._603_._peg_._363) and 1590_._603_._peg_._359.
- H2O + 5-Hydroxyisourate => CO2 + H+ + (R)-Allantoin in the cytosol. rxn04132, no gene assigned.
- L-Lactate + Menaquinone 8 => Pyruvate + Menaquinol 8 in the cytosol. L-Lactate dehydrogenase (menaquinone) (EC 1.1.2.3), encoded by 1590_._603_._peg_._1244 or 1590_._603_._peg_._1789 or 1590_._603_._peg_._2794 or 1590_._603_._peg_._2795 or 1590_._603_._peg_._782 or 1590_._603_._peg_._829.
- 24 ATP + 24 D-Alanine + Anteisopentadecanoyllipoteichoic acid (n=24), linked, unsubstituted => 24 PPi + 24 AMP + 47 H+ + Anteisopentadecanoyllipoteichoic acid (n=24), linked, D-alanine substituted in the cytosol. anteisopentadecanoyl-lipoteichoic acid synthesis (n=24), unlinked, D-alanine substituted, encoded by 1590_._603_._peg_._54.
- H2O + Se-Adenosylselenohomocysteine <=> Adenosine + Selenohomocysteine in the cytosol. Se-Adenosylselenohomocysteine hydrolase (EC 3.3.1.1), encoded by 1590_._603_._peg_._375.
- L-Serine + Selenohomocysteine <=> H2O + Selenocystathionine in the cytosol. L-Serine hydro-lyase (adding homocysteine) (EC 4.2.1.22), encoded by 1590_._603_._peg_._1338.
- ATP + Protein histidine <=> ADP + H+ + Protein N-pros-phosphohistidine in the cytosol. ATP:protein-L-histidine N(pi)-phosphotransferase (EC 2.7.13.1), encoded by 1590_._603_._peg_._1289 or 1590_._603_._peg_._1372 or 1590_._603_._peg_._1637.
- 24 UDP-glucose + Isotetradecanoyllipoteichoic acid (n=24), linked, unsubstituted <=> 24 UDP + Isotetradecanoyllipoteichoic acid (n=24), linked, glucose substituted in the cytosol. isotetradecanoyl-lipoteichoic acid synthesis (n=24), linked, glucose substituted (EC 2.4.1.52), encoded by 1590_._603_._peg_._3206 or 1590_._603_._peg_._3207 or 1590_._603_._peg_._3212.
- CTP + 1,2-dioctadec-11-enoyl-sn-glycerol 3-phosphate <=> PPi + H+ + CDP-1,2-dioctadec-11-enoylglycerol in the cytosol. CDP-diacylglycerol synthetase (n-C18:1) (EC 2.7.7.41), encoded by 1590_._603_._peg_._24.
- CMP-N-acetylneuraminate + GM2 <=> CMP + H+ + GD2 in the cytosol. rxn06750 (EC 2.4.99.8), encoded by 1590_._603_._peg_._427.
- CTP + 1,2-dihexadecanoyl-sn-glycerol 3-phosphate <=> PPi + H+ + CDP-1,2-dihexadecanoylglycerol in the cytosol. CDP-diacylglycerol synthetase (n-C16:0) (EC 2.7.7.41), encoded by 1590_._603_._peg_._24.
- Isopentenyldiphosphate + pendp => PPi + H+ + all-trans-Hexaprenyl diphosphate in the cytosol. PPTT (EC 2.5.1.-, 2.5.1.33), encoded by 1590_._603_._peg_._669 or 1590_._603_._peg_._668.
- Isopentenyldiphosphate + all-trans-Hexaprenyl diphosphate => PPi + H+ + all-trans-Heptaprenyl diphosphate in the cytosol. trans-hexaprenyltranstransferase (EC 2.5.1.-, 2.5.1.30), encoded by 1590_._603_._peg_._668 and 1590_._603_._peg_._669.
- Isopentenyldiphosphate + all-trans-Heptaprenyl diphosphate => PPi + H+ + Farnesylfarnesylgeraniol in the cytosol. rxn12008 (EC 2.5.1.-), no gene assigned.
- NADH + H+ + 4-methyl-trans-pent-2-enoyl-ACP => NAD + 4-methyl-pentanoyl-ACP in the cytosol. 4-methyl-trans-pent-2-enoyl-ACP:NAD+ oxidoreductase (A-specific) (EC 1.3.1.0), encoded by 1590_._603_._peg_._352.
- Malonyl-acyl-carrierprotein- + 4-methyl-pentanoyl-ACP => CO2 + ACP + 6-methyl-3-oxo-heptanoyl-ACP in the cytosol. 4-methyl-pentanoyl-ACP:malonyl-[acyl-carrier-protein] C-acyltransferase (decarboxylating) (EC 2.3.1.0), encoded by (1590_._603_._peg_._1895 or 1590_._603_._peg_._363) and 1590_._603_._peg_._359.
- NADH + H+ + 12-methyl-trans-tridec-2-enoyl-ACP => NAD + 12-methyl-tridecanoyl-ACP in the cytosol. 12-methyl-trans-tridec-2-enoyl-ACP:NAD+ oxidoreductase (A-specific) (EC 1.3.1.0), encoded by 1590_._603_._peg_._352.
- Malonyl-acyl-carrierprotein- + 12-methyl-tridecanoyl-ACP => CO2 + ACP + 14-methyl-3-oxo-pentadecanoyl-ACP in the cytosol. 12-methyl-tridecanoyl-ACP:malonyl-[acyl-carrier-protein] C-acyltransferase (decarboxylating) (EC 2.3.1.0), encoded by (1590_._603_._peg_._1895 or 1590_._603_._peg_._363) and 1590_._603_._peg_._359.
- Protein serine <=> [Protein]-D-serine in the cytosol. [Protein]-L-serine epimerase (EC 5.1.1.16), encoded by 1590_._603_._peg_._1662.
- ADP + ribose-5-phosphate <=> Phosphate + ADPribose in the cytosol. ADP:D-ribose-5-phosphate adenylyltransferase (EC 2.7.7.35), encoded by 1590_._603_._peg_._784.
- CMP-N-acetylneuraminate + alpha-N-Acetylneuraminyl-2,3-beta-D-galactosyl-R <=> CMP + H+ + alpha-N-Acetylneuraminyl-2,8-alpha-N-acetylneuraminyl-2,3-beta-D- galactosyl-R in the cytosol. CMP-N-acetylneuraminate:alpha-N-acetylneuraminyl-2,3-beta-D-galactoside alpha-2,8-N-acetylneuraminyltransferase (EC 2.4.99.8), encoded by 1590_._603_._peg_._427.
- 24 UDP-glucose + Isohexadecanoyllipoteichoic acid (n=24), linked, unsubstituted <=> 24 UDP + Isohexadecanoyllipoteichoic acid (n=24), linked, glucose substituted in the cytosol. isohexadecanoyl-lipoteichoic acid synthesis (n=24), linked, glucose substituted (EC 2.4.1.52), encoded by 1590_._603_._peg_._3206 or 1590_._603_._peg_._3207 or 1590_._603_._peg_._3212.
- 3-Lysolecithin <=> 2-Lysolecithin in the cytosol. Lysolecithin 2,3-acylmutase (EC 5.4.1.1), encoded by 1590_._603_._peg_._2062.
- ADP + beta-L-Aldose 1-phosphate <=> Phosphate + H+ + ADP-aldose in the cytosol. ADP:alpha-D-aldose-1-phosphate adenylyltransferase (EC 2.7.7.36), encoded by 1590_._603_._peg_._3155.
- CTP + 1,2-diisopentadecanoyl-sn-glycerol 3-phosphate <=> PPi + H+ + CDP-1,2-diisopentadecanoylglycerol in the cytosol. isopentadecanoyl-phosphatidate cytidylyltransferase (EC 2.7.7.41), encoded by 1590_._603_._peg_._24.
- NAD + Dihydrolipoamide <=> NADH + H+ + Lipoamide in the cytosol. Dihydrolipoamide:NAD+ oxidoreductase (EC 1.8.1.4), encoded by 1590_._603_._peg_._577.
- H2O + cellobiose 6-phoshate => D-Glucose + D-glucose-6-phosphate in the cytosol. 6-phospho-beta-D-glucosyl-(1->4)-D-glucose 6-phosphoglucohydrolase (EC 3.2.1.86), encoded by (1590_._603_._peg_._2273 or 1590_._603_._peg_._2384 or 1590_._603_._peg_._2655 or 1590_._603_._peg_._2668 or 1590_._603_._peg_._2669 or 1590_._603_._peg_._3082 or 1590_._603_._peg_._3083 or 1590_._603_._peg_._3135 or 1590_._603_._peg_._909) or (1590_._603_._peg_._2273 or 1590_._603_._peg_._2384 or 1590_._603_._peg_._2655 or 1590_._603_._peg_._2668 or 1590_._603_._peg_._2669 or 1590_._603_._peg_._3082 or 1590_._603_._peg_._3083 or 1590_._603_._peg_._3135 or 1590_._603_._peg_._909).
- NADH + H+ + 8-methyl-trans-non-2-enoyl-ACP => NAD + 8-methyl-nonanoyl-ACP in the cytosol. 8-methyl-trans-non-2-enoyl-ACP:NAD+ oxidoreductase (A-specific) (EC 1.3.1.0), encoded by 1590_._603_._peg_._352.
- Malonyl-acyl-carrierprotein- + 8-methyl-nonanoyl-ACP => CO2 + ACP + 10-methyl-3-oxo-undecanoyl-ACP in the cytosol. 8-methyl-nonanoyl-ACP:malonyl-[acyl-carrier-protein] C-acyltransferase (decarboxylating) (EC 2.3.1.0), encoded by (1590_._603_._peg_._1895 or 1590_._603_._peg_._363) and 1590_._603_._peg_._359.
- ATP + NH3 + Undecaprenyl-diphospho-N-acetylmuramoyl--N-acetylglucosamine-L-ala-D-glu-meso-2-6-diaminopimeloyl-D-ala-D-ala => ADP + Phosphate + H+ + Undecaprenyl-diphospho-N-acetylmuramoyl-(N-acetylglucosamine)-L-alanyl-D-glutaminyl-meso-2,6-diaminopimeloyl-D-alanyl-D-alanine in the cytosol. Undecaprenyl-diphospho-N-acetylmuramoyl-(N-acetylglucosamine)- (EC 6.3.1.2), encoded by 1590_._603_._peg_._447 or 1590_._603_._peg_._448.
- AMP + Triphosphate <=> ADP + PPi in the cytosol. adenylate kinase (Inorganic triphosphate), encoded by 1590_._603_._peg_._676.
- H2O + 5-Hydroxyisourate => CO2 + H+ + Allantoin in the cytosol. rxn04133, no gene assigned.
- H2O + Acetamide => NH3 + Acetate in the cytosol. Acetamide amidohydrolase (EC 3.5.1.4), encoded by 1590_._603_._peg_._917.
- H2O2 + trdrd => 2 H2O + trdox in the cytosol. hydrogen peroxide reductase (thioredoxin) (EC 1.11.1.-), encoded by Thioredoxin or Thioredoxin or Thioredoxin.
- NADH + H+ + trans-Octodec-2-enoyl-ACP => NAD + Octodecanoyl-ACP in the cytosol. trans-Octodec-2-enoyl-ACP:NAD+ oxidoreductase (A-specific) (EC 1.3.1.0), encoded by 1590_._603_._peg_._352.
- CTP + 1,2-ditetradecanoyl-sn-glycerol 3-phosphate <=> PPi + H+ + CDP-1,2-ditetradecanoylglycerol in the cytosol. CDP-diacylglycerol synthetase (n-C14:0) (EC 2.7.7.41), encoded by 1590_._603_._peg_._24.
- 2-Dehydropantoate <=> Formaldehyde + 3-Methyl-2-oxobutanoate in the cytosol. 2-dehydropantoate formaldehyde-lyase (3-methyl-2-oxobutanoate-forming) (EC 2.1.2.11, 4.1.2.12), encoded by 1590_._603_._peg_._3029.
- NAD + Formaldehyde + Mycothiol <=> NADH + H+ + S-Formylmycothiol in the cytosol. formaldehyde:NAD+ oxidoreductase (mycothiol-formylating) (EC 1.2.1.-, 1.2.1.66), encoded by 1590_._603_._peg_._1043.
- H2O + Aryl dialkyl phosphate <=> H+ + Phenol + Dialkyl phosphate in the cytosol. rxn11584 (EC 3.1.8.1), encoded by 1590_._603_._peg_._1959.
- H2O + 30 UDP-glucose + 30 UDP-N-acetyl-D-galactosamine => 30 UDP + 30 H+ + 30 UMP + tcam in the cytosol. TECA4S, no gene assigned.
- H+ + Glycerophosphoethanolamine + ocdca => H2O + 2-Acyl-sn-glycero-3-phosphoethanolamine (n-C18:0) in the cytosol. Lysophospholipase L2 (2-acylglycerophosphoethanolamine, n-C18:0) (EC 3.1.1.5), no gene assigned.
- H+ + ocdca + 2-Acyl-sn-glycero-3-phosphoethanolamine (n-C18:0) => H2O + phosphatidylethanolamine dioctadecanoyl in the cytosol. Phospholipase A1 (phosphatidylethanolamine, n-C18:0) (periplasm) (EC 3.1.1.32), no gene assigned.
- H+ + ocdca + Glycerophosphoglycerol => H2O + 2-Acyl-sn-glycero-3-phosphoglycerol octadecanoyl in the cytosol. Lysophospholipase L2 (2-acylglycerophosphoglycerol, n-C18:0) (EC 3.1.1.5), no gene assigned.
- H+ + ocdca + 2-Acyl-sn-glycero-3-phosphoglycerol octadecanoyl => H2O + Phosphatidylglycerol dioctadecanoyl in the cytosol. Phospholipase A1 (phosphatidylglycerol, n-C18:0) (periplasm) (EC 3.1.1.32), no gene assigned.
- 2 Phosphatidylglycerol dioctadecanoyl => Glycerol + Stearoylcardiolipin (B. subtilis) in the cytosol. stearoyl-cardiolipin synthase, no gene assigned.
- 45 CDPglycerol + N-Acetyl-beta-D-mannosaminyl-1,4-N-acetyl-D- glucosaminyldiphosphoundecaprenol => 45 CMP + 45 H+ + Prenol-45n teichoic acid in the cytosol. CDP-glycerol:poly(glycerophosphate) glycerophosphotransferase (EC 2.7.8.12), no gene assigned.
- 45 UDP-glucose + Prenol-45n teichoic acid <=> 45 UDP + Prenol-45n teichoic acid-glucose substituted in the cytosol. Poly(glycerol-phosphate) alpha-glucosyltransferase (EC 2.4.1.52), encoded by 1590_._603_._peg_._3206 or 1590_._603_._peg_._3207 or 1590_._603_._peg_._3212.
- 45 ATP + 45 D-Alanine + Prenol-45n teichoic acid => 45 PPi + 45 AMP + 90 H+ + Prenol-45n teichoic acid-alanine substituted in the cytosol. D-alanine-poly(phosphoribitol) ligase (EC 6.1.1.13), encoded by 1590_._603_._peg_._51 and 1590_._603_._peg_._52 and 1590_._603_._peg_._54.
- O2 + 2 2-Octaprenylphenol => 2 2-Octaprenyl-6-hydroxyphenol in the cytosol. 2-octaprenylphenol hydroxylase, no gene assigned.
- H2O + Adenosine 3-5-bisphosphate => Phosphate + AMP in the cytosol. Adenosine 3',5'-bisphosphate 3'-phosphohydrolase (EC 3.1.3.7), no gene assigned.
- O2 + 2-Octaprenyl-6-methoxyphenol => H2O + 2-Octaprenyl-6-methoxy-1,4-benzoquinone in the cytosol. 2-octaprenyl-6-methoxyphenol hydroxylase, no gene assigned.
- S-Adenosyl-L-methionine + Tetrahydropteroyltri-L-glutamate => S-Adenosyl-homocysteine + H+ + 5-Methyltetrahydropteroyltri-L-glutamate in the cytosol. Methyltransferase (EC 2.1.1.-), encoded by 1590_._603_._peg_._194 or 1590_._603_._peg_._3158.
- S-Adenosyl-L-methionine + Phospholipid olefinic fatty acid <=> S-Adenosyl-homocysteine + H+ + Phospholipid methylene fatty acid in the cytosol. S-Adenosyl-L-methionine:unsaturated-phospholipid methyltransferase (methenylating) (EC 2.1.1.16), encoded by 1590_._603_._peg_._2578.
- S-Adenosyl-homocysteine + H+ + Menaquinone 7 => S-Adenosyl-L-methionine + 2dmmq7 in the cytosol. S-adenosylmethione:2-demthylmenaquinone methyltransferase (menaquinone 7), no gene assigned.
- NADH + CO2 + PPi + H+ + 2dmmq7 => NAD + 1-4-Dihydroxy-2-naphthoate + all-trans-Heptaprenyl diphosphate in the cytosol. 1,4-dihydroxy-2-naphthoate octaprenyltransferase, no gene assigned.
- ADP + Glucose-1-phosphate <=> Phosphate + ADPglucose in the cytosol. ADP:alpha-D-aldose-1-phosphate adenylyltransferase (EC 2.7.7.36), encoded by 1590_._603_._peg_._3155.
- ADPglucose + glycogen(n-1) <=> ADP + Glycogen in the cytosol. glycogen synthase (ADPGlc) (EC 2.4.1.21), encoded by 1590_._603_._peg_._1539.
- Phosphate + Glycogen <=> Glucose-1-phosphate + glycogen(n-1) in the cytosol. 1,4-alpha-glucan-branching enzyme, encoded by 1590_._603_._peg_._1538.
- ATP + H2CO3 + Holo-[carboxylase] <=> ADP + Phosphate + H+ + Carboxybiotin-carboxyl-carrier protein in the cytosol. biotin-carboxyl-carrier-protein:carbon-dioxide ligase (ADP-forming) (EC 6.3.4.14), encoded by (1590_._603_._peg_._1260 or 1590_._603_._peg_._2095) and (1590_._603_._peg_._1897 or 1590_._603_._peg_._355).
- Acetyl-CoA + Carboxybiotin-carboxyl-carrier protein => Malonyl-CoA + Holo-[carboxylase] in the cytosol. Acetyl-CoA:carbon-dioxide ligase (ADP-forming) (EC 6.4.1.2), encoded by (1590_._603_._peg_._1898 or 1590_._603_._peg_._354) and (1590_._603_._peg_._1899 or 1590_._603_._peg_._353).